thiamine salvage II in an organism or community that the file does not name
Subsystem of bin_006 (David-Lee86/min-com-choc), a genome-scale metabolic model of an organism or community that the file does not name. It holds 3 reactions and 2 genes.

- ATP + 5-(2-hydroxyethyl)-4-methylthiazole → H+ + ADP + 4-methyl-5-(2-phosphooxyethyl)thiazole in the cytosol. ATP:4-methyl-5-(2-hydroxyethyl)-thiazole 2-phosphotransferase, no gene assigned.
- 4-methyl-5-(2-phosphooxyethyl)thiazole + 4-amino-2-methyl-5-(diphosphooxymethyl)pyrimidine + H+ → thiamine phosphate + diphosphate in the cytosol. 2-Methyl-4-amino-5-hydroxymethylpyrimidine-diphosphate:4-methyl-5-, encoded by bin_006_contig47_14168_14818_+.
- thiamine phosphate + ATP → thiamine diphosphate + ADP in the cytosol. ATP:thiamin-phosphate phosphotransferase, encoded by bin_006_contig33_47182_48120_+.

Genes: bin_006_contig33_47182_48120_+, bin_006_contig47_14168_14818_+